One subsystem of AGORA2 Escherichia coli TW06591, a genome-scale metabolic model of Escherichia coli TW06591, version 2.01: 14 reactions and 15 genes.

reaction | equation | compartment | EC | gene rule | PMID
arabinose-5-phosphate isomerase | D-ribulose 5-phosphate(2-) <=> D-Arabinose 5-phosphate | cytosol | 5.3.1.13 | ECTW06591_RS07420 | -
altronate hydrolase | D-Altronate => 2-Dehydro-3-deoxy-D-gluconate + H2O | cytosol | 4.2.1.7 | ECTW06591_RS07935 | -
2-dehydro-3-deoxygluconokinase | 2-Dehydro-3-deoxy-D-gluconate + ATP => 2-Dehydro-3-deoxy-D-gluconate 6-phosphate + ADP + H+ | cytosol | 2.7.1.178, 2.7.1.45 | ECTW06591_RS05775 | -
L-arabinose isomerase | L-arabinose <=> L-Ribulose | cytosol | 5.3.1.4 | ECTW06591_RS01030 | -
glucuronate isomerase (D-glucuronate) | D-glucuronate <=> D-Fructuronate | cytosol | 5.3.1.12 | ECTW06591_RS07930 | -
Mannonate oxidoreductase | D-Mannonate + NAD+ <=> D-Fructuronate + H+ + NADH | cytosol | 1.1.1.57 | ECTW06591_RS16640 or ECTW06591_RS01750 | -
glucuronate isomerase (D-galacturonate) | D-Galacturonate <=> D-Tagaturonate | cytosol | 5.3.1.12 | ECTW06591_RS07930 | -
tagaturonate reductase | D-Altronate + NAD+ <=> H+ + NADH + D-Tagaturonate | cytosol | 1.1.1.58 | ECTW06591_RS16760 | -
3-keto-L-gulonate 6-phosphate decarboxylase | 3-keto-L-gulonate-6-phosphate + H+ => CO2 + L-Xylulose 5-phosphate | cytosol | 4.1.1.85 | ECTW06591_RS02225 | -
L-ribulose-5-phosphate 3-epimerase | L-Ribulose 5-phosphate <=> L-Xylulose 5-phosphate | cytosol | 5.1.3.22, 5.-.-.- | 1005515.3.4044_38.peg or 1005515.3.4982_37.peg | -
D-mannonate hydrolyase | D-Mannonate => 2-Dehydro-3-deoxy-D-gluconate + H2O | cytosol | 4.2.1.8 | ECTW06591_RS01755 | -
L-ribulose-phosphate 4-epimerase | L-Ribulose 5-phosphate <=> D-xylulose 5-phosphate(2-) | cytosol | 5.1.3.4 | ECTW06591_RS01035 | -
Rhamnulokinase | ATP + L-xylulose <=> ADP + H+ + L-Xylulose 1-phosphate | cytosol | 2.7.1.5 | ECTW06591_RS17550 | -
xylose isomerase | aldehydo-D-xylose <=> D-xylulose | cytosol | 5.3.1.5 | ECTW06591_RS05540 | -

Subsystem: Pentose and glucuronate interconversions